Exchange and demand reactions in an organism or community that the file does not name
Subsystem of BIGb0393 (Mvgnu/glyclact), a genome-scale metabolic model of an organism or community that the file does not name. It holds 15 reactions.

Boundary reactions, extracellular space, both ways: Trans 4 Hydroxy L proline; L-Fucose; D-Galacturonate; D-Mannitol 1-phosphate; Propanoyl phosphate; D-tartrate; L-tartrate.

Boundary reactions, cytosol, leaves the system: 2-Octaprenyl-6-hydroxyphenol; P-Cresol; 4-Hydroxy-benzyl alcohol; 5'-deoxyribose; S-Adenosyl-4-methylthio-2-oxobutanoate; Heme O C49H56FeN4O5; Lipoate (protein bound); Siroheme.